One subsystem of AGORA2 Bacteroides uniformis CL03T12C37, a genome-scale metabolic model of Bacteroides uniformis CL03T12C37, version 2.01: 7 reactions and 14 genes.

1. S-Alkyl-L-cysteine S-oxide alkyl-sulfenate-lyase
   S-Alkyl-L-cysteine S-oxide <-> 2-aminoacrylic acid + Alkyl sulfenate  (cytosol)
   Genes: WP_005835307.1 or HMPREF1073_RS08535 or WP_005836549.1 or HMPREF1073_RS19375

2. thiol-containing-reductant:hydroperoxide oxidoreductase
   2 Aryl thiol + Hydroperoxide <-> H2O + alcohol + Oxidized thiol-containing reductant (R-S-S-R)  (cytosol)
   Genes: bcp or ahpC

3. 2-mercaptoethanesulfonate,acetoacetate:NADP+ oxidoreductase
   Acetoacetate + Coenzyme M + NADP+ <-> CO2 + NADPH + 2-(2-Oxopropylthio)ethanesulfonate  (cytosol)
   Genes: WP_034522730.1

4. S-Methyl-3-phospho-1-thio-D-glycerate phosphohydrolase
   H2O + S-Methyl-3-phospho-1-thio-D-glycerate <-> H+ + S-Methyl-1-thio-D-glycerate + phosphate  (cytosol)
   Genes: HMPREF1073_RS19935 or HMPREF1073_RS19145 or WP_005835242.1

5. Sulfate adenyltransferase, EC 2.7.7.4
   ATP + GTP + H2O + sulfate -> 5-adenylyl sulfate(2-) + GDP + phosphate + Diphosphate  (cytosol)
   Genes: HMPREF1073_RS10715 and HMPREF1073_RS10710
   MetaNetX MNXR69878

6. Thioredoxin reductase (EC 1.8.1.9)
   H+ + NADPH + Oxidized thioredoxin <-> NADP+ + Reduced thioredoxin  (cytosol)
   Genes: HMPREF1073_RS01950
   MetaNetX MNXR84310

7. Thiosulfate thiol sulfurtransferase
   2 Reduced glutathione + thiosulfate(2-) <-> Oxidized glutathione + Hydrogen sulfide + Sulfite  (cytosol)
   Genes: QWU49_RS05930
   MetaNetX MNXR84885

Genes: WP_005835307.1, HMPREF1073_RS08535, WP_005836549.1, HMPREF1073_RS19375, bcp, ahpC, WP_034522730.1, HMPREF1073_RS19935, HMPREF1073_RS19145, WP_005835242.1, HMPREF1073_RS10715, HMPREF1073_RS10710, HMPREF1073_RS01950, QWU49_RS05930

Subsystem: Sulfur metabolism